SRR9222445.asm1 (Gibbons-Lab/2021_microbiome_course_data): PHAs Metabolism
Organism: an organism or community that the file does not name
73 reactions and 3 genes.
The model file names no subsystems; reactions are grouped by the subsystem or pathway that their identifiers have in BiGG, VMH, KEGG or MetaCyc, so a group may be only a fragment of its pathway.

1. 3 Hydroxyacyl ACPCoA Transacylase
   (R)-3-Hydroxyoctanoyl-[acyl-carrier protein] + CoA <-> Acyl carrier protein + (R)-Hydroxyoctanoyl-CoA  (cytosol)
   MetaNetX MNXR94875

2. R hydroxy acyl CoA thioesterase  C80
   (R)-Hydroxyoctanoyl-CoA + H2O -> 3 hydroxyoctanoic acid + CoA + H+  (cytosol)
   Genes: k141_1020_127

3. R 3 Hydroxyacid Acyl CoA Synthetase  C80
   3 hydroxyoctanoic acid + ATP + CoA -> (R)-Hydroxyoctanoyl-CoA + AMP + Diphosphate  (cytosol)
   Genes: k141_1098_24

4. 3R  3 Hydroxyacyl CoANADP oxidoreductase, EC 1.1.1.36
   3-Oxooctanoyl-CoA + H+ + NADPH <-> (R)-Hydroxyoctanoyl-CoA + NADP+  (cytosol)
   Genes: k141_1098_206
   MetaNetX MNXR104024

5. R 3 Hydroxyacid Acyl CoA Synthetase  C40
   ATP + (R)-3-Hydroxybutanoate + CoA -> (R)-3-Hydroxybutyryl-CoA + AMP + Diphosphate  (cytosol)
   Genes: k141_1098_24

6. 3 Hydroxy 4 Acetylthiobutanoyl CoA Hydrolase
   3 Hydroxy 4 acetylthiobutanyl CoA + H2O -> 3 Hydroxy 4 acetylthiobutanoic acid + CoA + H+  (cytosol)
   Genes: k141_1020_127

7. 3R  3 Hydroxyacyl CoANADP oxidoreductase, EC 1.1.1.36
   3-Oxodecanoyl-CoA + H+ + NADPH <-> (R)-Hydroxydecanoyl-CoA + NADP+  (cytosol)
   Genes: k141_1098_206
   MetaNetX MNXR104020

8. R hydroxy acyl CoA thioesterase  C100
   (R)-Hydroxydecanoyl-CoA + H2O -> 3 hydroxydecanoic acid + CoA + H+  (cytosol)
   Genes: k141_1020_127

9. R 3 Hydroxyacid Acyl CoA Synthetase  C100
   3 hydroxydecanoic acid + ATP + CoA -> (R)-Hydroxydecanoyl-CoA + AMP + Diphosphate  (cytosol)
   Genes: k141_1098_24

10. 3R  3 Hydroxyacyl CoANADP oxidoreductase
   3 oxo 4Z decenoyl CoA + H+ + NADPH <-> 3 Hydroxy 4Z decenoyl CoA + NADP+  (cytosol)
   Genes: k141_1098_206

11. 3 hydroxyacyl Coa dehydratase   R  3 hydroxy  4Z  decenyl CoA
   3 Hydroxy 4Z decenoyl CoA <-> 2 trans 4 cis decadienoyl CoA + H2O  (cytosol)

12. R hydroxy phenyl acyl CoA thioesterase  C101
   3 Hydroxy 4Z decenoyl CoA + H2O -> 3 Hydroxy 4Z decenic acid + CoA + H+  (cytosol)
   Genes: k141_1020_127

13. R 3 Hydroxyacid Acyl CoA Synthetase  C101
   3 Hydroxy 4Z decenic acid + ATP + CoA -> 3 Hydroxy 4Z decenoyl CoA + AMP + Diphosphate  (cytosol)
   Genes: k141_1098_24

14. R  Hydroxyacyl CoANADP oxidoreductase
   3-Oxododecanoyl-CoA + H+ + NADPH <-> (R)-3-Hydroxydodecanoyl-CoA + NADP+  (cytosol)
   Genes: k141_1098_206
   Rhea 45848, 45849; MetaNetX MNXR104021

15. R hydroxy acyl CoA thioesterase  C120
   (R)-3-Hydroxydodecanoyl-CoA + H2O -> 3 Hydroxydodecanoic acid + CoA + H+  (cytosol)
   Genes: k141_1020_127

16. R 3 Hydroxyacid Acyl CoA Synthetase  C120
   3 Hydroxydodecanoic acid + ATP + CoA -> (R)-3-Hydroxydodecanoyl-CoA + AMP + Diphosphate  (cytosol)
   Genes: k141_1098_24

17. R  Hydroxyacyl CoANADP oxidoreductase
   3 oxo 5Z dodedecenyl CoA + H+ + NADPH <-> (R)-Hydroxydodecanoyl-5-en-CoA + NADP+  (cytosol)
   Genes: k141_1098_206

18. R hydroxy acyl CoA thioesterase  C121
   (R)-Hydroxydodecanoyl-5-en-CoA + H2O -> 3 Hydroxydodecanoic 5 en acid + CoA + H+  (cytosol)
   Genes: k141_1020_127

19. R 3 Hydroxyacid Acyl CoA Synthetase  C121
   3 Hydroxydodecanoic 5 en acid + ATP + CoA -> (R)-Hydroxydodecanoyl-5-en-CoA + AMP + Diphosphate  (cytosol)
   Genes: k141_1098_24

20. R  Hydroxyacyl CoANADP oxidoreductase
   3 oxo 6Z dodedecenyl CoA + H+ + NADPH <-> 3 hydroxy 6Z dodedecenyl CoA + NADP+  (cytosol)
   Genes: k141_1098_206

21. R hydroxy acyl CoA thioesterase  C121d6
   3 hydroxy 6Z dodedecenyl CoA + H2O -> 3 Hydroxydodecanoic 6 en acid + CoA + H+  (cytosol)
   Genes: k141_1020_127

22. R 3 Hydroxyacid Acyl CoA Synthetase  C121d6
   3 Hydroxydodecanoic 6 en acid + ATP + CoA -> 3 hydroxy 6Z dodedecenyl CoA + AMP + Diphosphate  (cytosol)
   Genes: k141_1098_24

23. 3R  3 Hydroxyacyl CoANADP oxidoreductase, EC 1.1.1.36
   3-Oxotetradecanoyl-CoA + H+ + NADPH <-> (R)-3-hydroxytetradecanoyl-coa + NADP+  (cytosol)
   Genes: k141_1098_206
   MetaNetX MNXR104022

24. R hydroxy acyl CoA thioesterase  C140
   (R)-3-hydroxytetradecanoyl-coa + H2O -> 3 Hydroxytetradecanoic acid + CoA + H+  (cytosol)
   Genes: k141_1020_127

25. R 3 Hydroxyacid Acyl CoA Synthetase  C140
   3 Hydroxytetradecanoic acid + ATP + CoA -> (R)-3-hydroxytetradecanoyl-coa + AMP + Diphosphate  (cytosol)
   Genes: k141_1098_24

26. R  Hydroxyacyl CoANADP oxidoreductase
   3 oxo 5Z tetradecenyl CoA + H+ + NADPH <-> 3 hydroxy 5Z tetradecenyl CoA + NADP+  (cytosol)
   Genes: k141_1098_206

27. R hydroxy acyl CoA thioesterase  C141
   3 hydroxy 5Z tetradecenyl CoA + H2O -> 3 hydroxy 5Z tetradecenic acid + CoA + H+  (cytosol)
   Genes: k141_1020_127

28. R 3 Hydroxyacid Acyl CoA Synthetase  C141
   3 hydroxy 5Z tetradecenic acid + ATP + CoA -> 3 hydroxy 5Z tetradecenyl CoA + AMP + Diphosphate  (cytosol)
   Genes: k141_1098_24

29. R  Hydroxyacyl CoANADP oxidoreductase
   3 oxo 7Z tetradecenyl CoA + H+ + NADPH <-> (R)-3-hydroxy-cis-myristol-7-eoyl-CoA + NADP+  (cytosol)
   Genes: k141_1098_206

30. R hydroxy acyl CoA thioesterase  C141
   (R)-3-hydroxy-cis-myristol-7-eoyl-CoA + H2O -> 3 hydroxy cis myristol 7 en + CoA + H+  (cytosol)
   Genes: k141_1020_127

31. R 3 Hydroxyacid Acyl CoA Synthetase  C141
   3 hydroxy cis myristol 7 en + ATP + CoA -> (R)-3-hydroxy-cis-myristol-7-eoyl-CoA + AMP + Diphosphate  (cytosol)
   Genes: k141_1098_24

32. R  Hydroxyacyl CoANADP oxidoreductase
   3 oxo 5Z 8Z tetradec dienyl CoA + H+ + NADPH <-> 3 hydroxy 5Z 8Z tetradecedienyl CoA + NADP+  (cytosol)
   Genes: k141_1098_206

33. R hydroxy acyl CoA thioesterase  C142
   3 hydroxy 5Z 8Z tetradecedienyl CoA + H2O -> 3 hydroxy 5Z 8Z tetradecedienic acid + CoA + H+  (cytosol)
   Genes: k141_1020_127

34. R 3 Hydroxyacid Acyl CoA Synthetase  C142
   3 hydroxy 5Z 8Z tetradecedienic acid + ATP + CoA -> 3 hydroxy 5Z 8Z tetradecedienyl CoA + AMP + Diphosphate  (cytosol)
   Genes: k141_1098_24

35. 3R  3 Hydroxyacyl CoANADP oxidoreductase, EC 1.1.1.36
   3-Oxohexanoyl-CoA + H+ + NADPH <-> (R)-Hydroxyhexanoyl-CoA + NADP+  (cytosol)
   Genes: k141_1098_206
   MetaNetX MNXR104023

36. R hydroxy acyl CoA thioesterase  C60
   (R)-Hydroxyhexanoyl-CoA + H2O -> 3 hydroxyhexanoic acid + CoA + H+  (cytosol)
   Genes: k141_1020_127

37. R 3 Hydroxyacid Acyl CoA Synthetase  C60
   3 hydroxyhexanoic acid + ATP + CoA -> (R)-Hydroxyhexanoyl-CoA + AMP + Diphosphate  (cytosol)
   Genes: k141_1098_24

38. 3R  3 Hydroxyacyl CoANADP oxidoreductase
   3 oxoheptanoyl CoA + H+ + NADPH <-> 3 Hydroxyheptanoyl CoA + NADP+  (cytosol)
   Genes: k141_1098_206

39. R hydroxy acyl CoA thioesterase  C70
   3 Hydroxyheptanoyl CoA + H2O -> 3 hydroxyheptanoic acid + CoA + H+  (cytosol)
   Genes: k141_1020_127

40. R 3 Hydroxyacid Acyl CoA Synthetase  C70
   3 hydroxyheptanoic acid + ATP + CoA -> 3 Hydroxyheptanoyl CoA + AMP + Diphosphate  (cytosol)
   Genes: k141_1098_24

41. 3R  3 Hydroxyacyl CoANADP oxidoreductase
   3 Oxononanoyl CoA + H+ + NADPH <-> 3 Hydroxynonanoyl CoA + NADP+  (cytosol)
   Genes: k141_1098_206

42. R hydroxy acyl CoA thioesterase  C90
   3 Hydroxynonanoyl CoA + H2O -> 3 hydroxynonanoic acid + CoA + H+  (cytosol)
   Genes: k141_1020_127

43. R 3 Hydroxyacid Acyl CoA Synthetase  C90
   3 hydroxynonanoic acid + ATP + CoA -> 3 Hydroxynonanoyl CoA + AMP + Diphosphate  (cytosol)
   Genes: k141_1098_24

44. R  Hydroxyacyl CoANADP oxidoreductase
   3 Oxophenyldecanoyl CoA + H+ + NADPH <-> 3 Hydroxyphenyldecanoyl CoA + NADP+  (cytosol)
   Genes: k141_1098_206

45. R hydroxy phenyl acyl CoA thioesterase  Phenyl C100
   3 Hydroxyphenyldecanoyl CoA + H2O -> 3 Hydroxy 10 phenyldecanoic acid + CoA + H+  (cytosol)
   Genes: k141_1020_127

46. R 3 Hydroxyacid Acyl CoA Synthetase  Phenyl C100
   3 Hydroxy 10 phenyldecanoic acid + ATP + CoA -> 3 Hydroxyphenyldecanoyl CoA + AMP + Diphosphate  (cytosol)
   Genes: k141_1098_24

47. R  Hydroxyacyl CoANADP oxidoreductase
   3 Oxophenylbutanoyl CoA + H+ + NADPH <-> 3 Hydroxyphenylbutanoyl CoA + NADP+  (cytosol)
   Genes: k141_1098_206

48. R hydroxy phenyl acyl CoA thioesterase  Phenyl C40
   3 Hydroxyphenylbutanoyl CoA + H2O -> 3 Hydroxyphenylbutanoic acid + CoA + H+  (cytosol)
   Genes: k141_1020_127

49. R 3 Hydroxyacid Acyl CoA Synthetase  Phenyl C40
   3 Hydroxyphenylbutanoic acid + ATP + CoA -> 3 Hydroxyphenylbutanoyl CoA + AMP + Diphosphate  (cytosol)
   Genes: k141_1098_24

50. R  Hydroxyacyl CoANADP oxidoreductase
   3 Oxophenylpentanoyl CoA + H+ + NADPH <-> 3 Hydroxyphenylpentanoyl CoA + NADP+  (cytosol)
   Genes: k141_1098_206

51. R hydroxy phenyl acyl CoA thioesterase  Phenyl C50
   3 Hydroxyphenylpentanoyl CoA + H2O -> 3 Hydroxy 5 phenylpentanoic acic + CoA + H+  (cytosol)
   Genes: k141_1020_127

52. R 3 Hydroxyacid Acyl CoA Synthetase  Phenyl C50
   3 Hydroxy 5 phenylpentanoic acic + ATP + CoA -> 3 Hydroxyphenylpentanoyl CoA + AMP + Diphosphate  (cytosol)
   Genes: k141_1098_24

53. R  Hydroxyacyl CoANADP oxidoreductase
   3 Oxophenylhexanoyl CoA + H+ + NADPH <-> 3 Hydroxyphenylhexanoyl CoA + NADP+  (cytosol)
   Genes: k141_1098_206

54. R hydroxy phenyl acyl CoA thioesterase  Phenyl C60
   3 Hydroxyphenylhexanoyl CoA + H2O -> 3 Hydroxy 6 phenylhexanoic acid + CoA + H+  (cytosol)
   Genes: k141_1020_127

55. R 3 Hydroxyacid Acyl CoA Synthetase  Phenyl C60
   3 Hydroxy 6 phenylhexanoic acid + ATP + CoA -> 3 Hydroxyphenylhexanoyl CoA + AMP + Diphosphate  (cytosol)
   Genes: k141_1098_24

56. R  Hydroxyacyl CoANADP oxidoreductase
   3 Oxophenylheptanoyl CoA + H+ + NADPH <-> 3 Hydroxyphenylheptanoyl CoA + NADP+  (cytosol)
   Genes: k141_1098_206

57. R hydroxy phenyl acyl CoA thioesterase  Phenyl C70
   3 Hydroxyphenylheptanoyl CoA + H2O -> 3 Hydroxy 7 phenylheptanoic acid + CoA + H+  (cytosol)
   Genes: k141_1020_127

58. R 3 Hydroxyacid Acyl CoA Synthetase  Phenyl C70
   3 Hydroxy 7 phenylheptanoic acid + ATP + CoA -> 3 Hydroxyphenylheptanoyl CoA + AMP + Diphosphate  (cytosol)
   Genes: k141_1098_24

59. R  Hydroxyacyl CoANADP oxidoreductase
   3 Oxophenyloctanoyl CoA + H+ + NADPH <-> 3 Hydroxyphenyloctanoyl CoA + NADP+  (cytosol)
   Genes: k141_1098_206

60. R hydroxy phenyl acyl CoA thioesterase  Phenyl C80
   3 Hydroxyphenyloctanoyl CoA + H2O -> 3 Hydroxy 8 phenyloctanoic acid + CoA + H+  (cytosol)
   Genes: k141_1020_127

61. R 3 Hydroxyacid Acyl CoA Synthetase  Phenyl C80
   3 Hydroxy 8 phenyloctanoic acid + ATP + CoA -> 3 Hydroxyphenyloctanoyl CoA + AMP + Diphosphate  (cytosol)
   Genes: k141_1098_24

62. R  Hydroxyacyl CoANADP oxidoreductase
   3 Oxophenylnonanoyl CoA + H+ + NADPH <-> 3 Hydroxyphenylnonanoyl CoA + NADP+  (cytosol)
   Genes: k141_1098_206

63. R hydroxy phenyl acyl CoA thioesterase  Phenyl C90
   3 Hydroxyphenylnonanoyl CoA + H2O -> 3 Hydroxy 9 phenylnonanoic acid + CoA + H+  (cytosol)
   Genes: k141_1020_127

64. R 3 Hydroxyacid Acyl CoA Synthetase  Phenyl C90
   3 Hydroxy 9 phenylnonanoic acid + ATP + CoA -> 3 Hydroxyphenylnonanoyl CoA + AMP + Diphosphate  (cytosol)
   Genes: k141_1098_24

65. R  Hydroxyacyl CoANADP oxidoreductase
   3 Oxo 6 acetylthiohexanoyl CoA + H+ + NADPH <-> 3 Hydroxy 6 acetylthiohexanoyl CoA + NADP+  (cytosol)
   Genes: k141_1098_206

66. R hydroxy acetylthio acyl CoA thioesterase  Acetylthio C60
   3 Hydroxy 6 acetylthiohexanoyl CoA + H2O -> 3 Hydroxy 6acetylthiohexanoic acid + CoA + H+  (cytosol)
   Genes: k141_1020_127

67. R 3 Hydroxyacid Acyl CoA Synthetase  Acetylthio C60
   3 Hydroxy 6acetylthiohexanoic acid + ATP + CoA -> 3 Hydroxy 6 acetylthiohexanoyl CoA + AMP + Diphosphate  (cytosol)
   Genes: k141_1098_24

68. R 3 Hydroxyacid Acyl CoA Synthetase  C160
   3 Hydroxyhexadecanoic acid + ATP + CoA -> 3 Hydroxyhexadecanoyl CoA + AMP + Diphosphate  (cytosol)
   Genes: k141_1098_24

69. R hydroxy acyl CoA thioesterase  C160
   3 Hydroxyhexadecanoyl CoA + H2O -> 3 Hydroxyhexadecanoic acid + CoA + H+  (cytosol)
   Genes: k141_1020_127

70. R 3 Hydroxyacid Acyl CoA Synthetase  C50
   3 Hydroxypentanoic acid + ATP + CoA -> 3 Hydroxpypentoyl CoA + AMP + Diphosphate  (cytosol)
   Genes: k141_1098_24

71. R hydroxy acyl CoA thioesterase  C50
   3 Hydroxpypentoyl CoA + H2O -> 3 Hydroxypentanoic acid + CoA + H+  (cytosol)
   Genes: k141_1020_127

72. R 3 Hydroxyacid Acyl CoA Synthetase  Acetylthio C40
   3 Hydroxy 4 acetylthiobutanoic acid + ATP + CoA -> 3 Hydroxy 4 acetylthiobutanyl CoA + AMP + Diphosphate  (cytosol)
   Genes: k141_1098_24

73. R hydroxy acetylthio acyl CoA thioesterase  Acetylthio C40
   3 Hydroxy 4 acetylthiobutanyl CoA + H2O -> 3 Hydroxy 4 acetylthiobutanoic acid + CoA + H+  (cytosol)
   Genes: k141_1020_127